Vitamin B6 metabolism in an organism or community that the file does not name
Subsystem of Model Exported from COBRA Toolbox (emilpaulitz/PCM), a genome-scale metabolic model of an organism or community that the file does not name. It holds 12 reactions and 3 genes.

- H2O, water + Pyridoxal phosphate + 0.393714 prot_Q8RYE9 -> Orthophosphate + 2 H+, proton + Pyridoxal in the chloroplast. pyridoxal-5'-phosphate phosphohydrolase (EC 3.1.3.74), encoded by At2g33255.
- Orthophosphate + 2 H+, proton + Pyridoxal + 0.393714 prot_Q8RYE9 -> H2O, water + Pyridoxal phosphate in the chloroplast. pyridoxal-5'-phosphate phosphohydrolase (reversible) (EC 3.1.3.74), encoded by At2g33255.
- H2O, water + O2, oxygen + H+, proton + Pyridoxamine phosphate + 0.499798 prot_Q9LTX3 -> Pyridoxal phosphate + Hydrogen peroxide + Ammonia in the chloroplast. pyridoxamine-5'-phosphate:oxygen oxidoreductase (deaminating) (EC 1.4.3.5), encoded by At5g49970. Imported from aragem model, gpr from Uniprot
- H2O, water + O2, oxygen + H+, proton + Pyridoxamine + 0.499798 prot_Q9LTX3 -> Hydrogen peroxide + Pyridoxal + Ammonia in the chloroplast. pyridoxamine:oxygen oxidoreductase (deaminating) (EC 1.4.3.5), encoded by At5g49970.
- Adenosine 5-triphosphate + H+, proton + Pyridoxal + 0.447453 prot_standard -> Adenosine 5-diphosphate + Pyridoxal phosphate in the chloroplast. ATP:pyridoxal 5'-phosphotransferase (EC 2.7.1.35), no gene assigned. Imported from aragem model, gpr from Uniprot
- Nicotinamide adenine dinucleotide phosphate - reduced + H+, proton + Pyridoxal + 0.756709 prot_Q56Y42 -> Nicotinamide adenine dinucleotide phosphate + Pyridoxine in the chloroplast. pyridoxine:NADP+ 4-oxidoreductase (reversible) (EC 1.1.1.65), encoded by At5g53580. Imported from aragem model, gpr from Uniprot
- Nicotinamide adenine dinucleotide phosphate + Pyridoxine + 3.7271 prot_Q56Y42 -> Nicotinamide adenine dinucleotide phosphate - reduced + H+, proton + Pyridoxal in the chloroplast. pyridoxine:NADP+ 4-oxidoreductase (EC 1.1.1.65), encoded by At5g53580. Imported from aragem model, gpr from Uniprot
- Adenosine 5-triphosphate + H+, proton + Pyridoxine + 0.447453 prot_standard -> Adenosine 5-diphosphate + Pyridoxine phosphate in the chloroplast. ATP:pyridoxine 5'-phosphotransferase (EC 2.7.1.35), no gene assigned. Imported from aragem model, gpr from Uniprot
- O2, oxygen + Pyridoxine phosphate + 0.499798 prot_Q9LTX3 -> Pyridoxal phosphate + Hydrogen peroxide in the chloroplast. pyridoxine 5'-phosphate:oxygen oxidoreductase (EC 1.4.3.5), encoded by At5g49970. Imported from aragem model, gpr from Uniprot
- H2O, water + Pyridoxine phosphate + 0.447453 prot_standard -> Orthophosphate + 2 H+, proton + Pyridoxine in the chloroplast. pyridoxine-5'-phosphate phosphohydrolase (EC 3.1.3.74), no gene assigned. Imported from aragem model, gpr from Uniprot
- Adenosine 5-triphosphate + H+, proton + Pyridoxamine + 0.447453 prot_standard -> Adenosine 5-diphosphate + Pyridoxamine phosphate in the chloroplast. ATP:pyridoxal 5'-phosphotransferase (EC 2.7.1.35), no gene assigned. Imported from aragem model, gpr from Uniprot
- Hydrogen peroxide + Pyridoxal + Ammonia + 0.499798 prot_Q9LTX3 -> H2O, water + O2, oxygen + H+, proton + Pyridoxamine in the chloroplast. pyridoxamine:oxygen oxidoreductase (deaminating) (reversible) (EC 1.4.3.5), encoded by At5g49970.